One subsystem of AGORA2 Salmonella enterica subsp enterica serovar Agona str 32 A 00, a genome-scale metabolic model of Salmonella enterica subsp enterica serovar Agona str 32 A 00, version 2.01: 30 reactions and 32 genes.

reaction | equation | compartment | EC | gene rule | PMID
3-deoxy-D-manno-octulosonic-acid 8-phosphate synthease, reversible | D-Arabinose 5-phosphate + H2O + Phosphoenolpyruvate <=> 3-Deoxy-D-manno-octulosonate 8-phosphate + phosphate | cytosol | 2.5.1.55 | SA32_RS24730 | -
3-deoxy-manno-octulosonate-8-phosphatase | H2O + 3-Deoxy-D-manno-octulosonate 8-phosphate => 3-Deoxy-D-manno-2-octulosonate + phosphate | cytosol | 3.1.3.45 | SA32_RS10135 | -
3-deoxy-manno-octulosonate cytidylyltransferase | CTP + 3-Deoxy-D-manno-2-octulosonate => CMP-3-deoxy-D-manno-octulosonate + Diphosphate | cytosol | 2.7.7.38 | (SA32_RS14835 or WP_000011576.1) or (WP_000922422.1 or SA32_RS27060) | -
3-deoxy-D-manno-octulosonic acid transferase | CMP-3-deoxy-D-manno-octulosonate + KDO-lipid IV(A) <=> CMP + H+ + KDO(2)-lipid IV(A) | cytosol | 2.4.99.13 | - | -
Endotoxin Synthesis (lauroyl transferase) | Dodecanoyl-ACP (n-C12:0ACP) + KDO(2)-lipid IV(A) => acyl carrier protein + KDO(2)-lipid IV(A) with laurate | cytosol | 2.3.1.- | SA32_RS15980 or SA32_RS17075 or WP_000163972.1 or SA32_RS11215 | -
Endotoxin Synthesis (myristoyl transferase) | KDO(2)-lipid IV(A) with laurate + Myristoyl-ACP (n-C14:0ACP) => acyl carrier protein + KDO(2)-lipid (A) | cytosol | 2.3.1.- | WP_000448398.1 | -
heptosyltransferase I (LPS core synthesis) | ADP-L-glycero-D-manno-heptose + KDO(2)-lipid (A) => ADP + H+ + heptosyl-kdo2-lipidA | cytosol | 2.4.1.- | SA32_RS26825 | -
heptosyltransferase II (LPS core synthesis) | ADP-L-glycero-D-manno-heptose + heptosyl-kdo2-lipidA => ADP + H+ + heptosyl-heptosyl-kdo2-lipidA | cytosol | 2.4.1.- | SA32_RS26830 | -
LPS heptose kinase I (LPS core synthesis) | ATP + heptosyl-heptosyl-kdo2-lipidA => ADP + H+ + phospho-heptosyl-heptosyl-kdo2-lipidA | cytosol | 2.7.1.166 | SA32_RS26785 | -
heptosyltransferase III (LPS core synthesis) | ADP-L-glycero-D-manno-heptose + phospho-heptosyl-heptosyl-kdo2-lipidA => ADP + H+ + heptosyl-phospho-heptosyl-heptosyl-kdo2-lipidA | cytosol | 2.4.1.- | SA32_RS26775 | -
LPS heptose kinase II (LPS core synthesis) | ATP + heptosyl-phospho-heptosyl-heptosyl-kdo2-lipidA => ADP + H+ + phospho-heptosyl-phospho-heptosyl-heptosyl-kdo2-lipidA | cytosol | 2.7.1.167 | SA32_RS26805 | -
3-deoxy-D-manno-octulosonic acid transferase III (LPS core biosynthesis) | CMP-3-deoxy-D-manno-octulosonate + phospho-heptosyl-phospho-heptosyl-heptosyl-kdo2-lipidA => CMP + H+ + kdo-phospho-heptosyl-phospho-heptosyl-heptosyl-kdo2-lipidA | cytosol | 2.4.99.12 | SA32_RS26810 | -
rhamnosyltransferase I (LPS core biosynthesis) | dTDP-L-rhamnose + kdo-phospho-heptosyl-phospho-heptosyl-heptosyl-kdo2-lipidA => dTDP + H+ + inner core oligosaccharide lipid A (E coli) | cytosol | 2.4.1.- | - | -
glucosyltransferase I (LPS core synthesis) | inner core oligosaccharide lipid A (E coli) + UDPglucose => glucosyl-inner core oligosaccharide lipid A + H+ + UDP | cytosol | 2.4.1.- | SA32_RS26780 | -
galactosyltransferase I (LPS core synthesis) | glucosyl-inner core oligosaccharide lipid A + UDPglucose => galactosyl-glucosyl-inner core oligosaccharide lipid A + H+ + UDP | cytosol | 2.4.1.- | SA32_RS26790 | -
glucosyltransferase II (LPS core synthesis) | galactosyl-glucosyl-inner core oligosaccharide lipid A + UDPglucose => glucosyl-galactosyl-glucosyl-inner core oligosaccharide lipid A + H+ + UDP | cytosol | 2.4.1.- | - | -
glucosyltransferase III (LPS core synthesis) | glucosyl-galactosyl-glucosyl-inner core oligosaccharide lipid A + UDPglucose => glucosyl-glucosyl-galactosyl-glucosyl-inner core oligosaccharide lipid A + H+ + UDP | cytosol | 2.4.1.- | - | -
heptosyltransferase IV (LPS core synthesis) | ADP-L-glycero-D-manno-heptose + glucosyl-glucosyl-galactosyl-glucosyl-inner core oligosaccharide lipid A => ADP + core oligosaccharide lipid A + H+ | cytosol | 2.4.1.56 | SA32_RS26815 | -
3-deoxy-D-manno-octulosonic acid transferase | CMP-3-deoxy-D-manno-octulosonate + 2,3,23-Tetrakis(beta-hydroxymyristoyl)-D-glucosaminyl-1,6-beta-D-glucosamine 1,4-bisphosphate => CMP + H+ + KDO-lipid IV(A) | cytosol | 2.4.99.12 | - | -
sedoheptulose 7-phosphate isomerase (reversible) | Sedoheptulose 7-phosphate <=> D-Glycero-D-manno-heptose 7-phosphate | cytosol | 5.3.1.- | - | -
D-glycero-D-manno-heptose 7-phosphate kinase | ATP + D-Glycero-D-manno-heptose 7-phosphate => ADP + D-Glycero-D-manno-heptose 1,7-bisphosphate + H+ | cytosol | 2.7.1.167, 2.7.7.70 | - | -
D-glycero-D-manno-heptose 1,7-bisphosphate phosphatase | D-Glycero-D-manno-heptose 1,7-bisphosphate + H2O => D-Glycero-D-manno-heptose 1-phosphate + phosphate | cytosol | 3.1.3.82, 3.1.3.83 | SA32_RS26935 or WP_000830109.1 | -
D-glycero-D-manno-hepose 1-phosphate adenyltransferase | ATP + D-Glycero-D-manno-heptose 1-phosphate + H+ => ADP-D-glycero-D-manno-heptose + Diphosphate | cytosol | 2.7.1.167, 2.7.7.70 | - | -
ADP-D-glycero-D-manno-heptose epimerase | ADP-D-glycero-D-manno-heptose => ADP-L-glycero-D-manno-heptose | cytosol | 5.1.3.20 | SA32_RS26835 | -
dTDP-4-dehydrorhamnose reductase, reversible | dTDP-4-dehydro-6-deoxy-L-mannose(2-) + H+ + NADPH <=> dTDP-L-rhamnose + NADP+ | cytosol | 1.1.1.133 | SA32_RS16130 or SA32_RS16130 | -
UDP-3-O-acetylglucosamine deacetylase | H2O + UDP-3-O-(3-hydroxytetradecanoyl)-N-acetylglucosamine => Acetate + UDP-3-O-(3-hydroxytetradecanoyl)-D-glucosamine | cytosol | 3.5.1.108 | WP_000595487.1 or SA32_RS08135 | -
UDP-3-O-(3-hydroxymyristoyl)glucosamine acyltransferase | (R)-3-Hydroxytetradecanoyl-[acyl-carrier protein] + UDP-3-O-(3-hydroxytetradecanoyl)-D-glucosamine => acyl carrier protein + H+ + UDP-2,3-bis(3-hydroxytetradecanoyl)glucosamine | cytosol | 2.3.1.191 | SA32_RS27040 | -
Lipid A disaccaride synthase | 2,3-Bis(3-hydroxytetradecanoyl)-beta-D-glucosaminyl 1-phosphate + UDP-2,3-bis(3-hydroxytetradecanoyl)glucosamine => H+ + Lipid A Disaccharide + UDP | cytosol | 2.4.1.182 | SA32_RS27025 or WP_000741214.1 | -
Tetraacyldisaccharide 4kinase | ATP + Lipid A Disaccharide => ADP + H+ + 2,3,23-Tetrakis(beta-hydroxymyristoyl)-D-glucosaminyl-1,6-beta-D-glucosamine 1,4-bisphosphate | cytosol | 2.7.1.130 | WP_000561696.1 or SA32_RS14820 | -
UDP-sugar hydrolase | H2O + UDP-2,3-bis(3-hydroxytetradecanoyl)glucosamine => 2 H+ + 2,3-Bis(3-hydroxytetradecanoyl)-beta-D-glucosaminyl 1-phosphate + UMP | cytosol | 3.6.1.45 | SA32_RS13345 | -

Genes: SA32_RS26835, SA32_RS15980, SA32_RS17075, WP_000163972.1, SA32_RS11215, WP_000448398.1, SA32_RS26790, SA32_RS26780, SA32_RS26935, WP_000830109.1, SA32_RS26785, SA32_RS26805, SA32_RS26825, SA32_RS26830, SA32_RS26775, SA32_RS26815, SA32_RS14835, WP_000011576.1, WP_000922422.1, SA32_RS27060, SA32_RS10135, SA32_RS24730, SA32_RS27025, WP_000741214.1, SA32_RS26810, SA32_RS16130, WP_000561696.1, SA32_RS14820, SA32_RS27040, WP_000595487.1, SA32_RS08135, SA32_RS13345

Subsystem: Lipopolysaccharide biosynthesis